SGB_006 (petemeng/metagenomics-best-practices): succinate to cytochrome c oxidase via plastocyanin
Organism: an organism or community that the file does not name
8 reactions and 14 genes.

reaction | equation | compartment | EC | gene rule | PMID
rxn35347_c0: cytochrome c oxidase Complex IV | 8 H+ [cytosol] + O2 [cytosol] + 4 Cytochrome c2+ [cytosol] → 2 H2O [cytosol] + 4 Cytochrome c3+ [cytosol] + 4 H+ [extracellular space] | several | 7.1.1.9 | SGB_006__k141_14625_3 and (SGB_006__k141_14625_5 or SGB_006__k141_18496_2 or SGB_006__k141_19924_6) and (SGB_006__k141_14625_6 or SGB_006__k141_19924_5 or SGB_006__k141_29065_1) | -
rxn08527_c0: fumarate reductase | Fumarate + Menaquinol 8 → Succinate + Menaquinone 8 | cytosol | 1.3.5.1 | SGB_006__k141_1187_10 or SGB_006__k141_39659_10 or SGB_006__k141_39659_9 or SGB_006__k141_45674_4 or SGB_006__k141_49845_2 or SGB_006__k141_54626_13 or SGB_006__k141_8502_6 | -
rxn09272_c0: fumarate reductase complex (i.e. FRD, involved in anaerobic respiration, repressed in aerobic respiration) | Succinate + Ubiquinone-8 → Fumarate + Ubiquinol-8 | cytosol | 1.3.5.1 | SGB_006__k141_1187_10 or SGB_006__k141_39659_10 or SGB_006__k141_39659_9 or SGB_006__k141_45674_4 or SGB_006__k141_49845_2 or SGB_006__k141_54626_13 or SGB_006__k141_8502_6 | -
rxn08528_c0: fumarate reductase | Fumarate + 2-Demethylmenaquinol 8 → Succinate + 2-Demethylmenaquinone 8 | cytosol | 1.3.5.1 | SGB_006__k141_1187_10 or SGB_006__k141_39659_10 or SGB_006__k141_39659_9 or SGB_006__k141_45674_4 or SGB_006__k141_49845_2 or SGB_006__k141_54626_13 or SGB_006__k141_8502_6 | -
rxn09417_c0: Succinic dehydrogenase | Succinate + Ubiquinone-6 → Fumarate + Ubiquinol-6 | cytosol | 1.3.5.1 | SGB_006__k141_1187_10 or SGB_006__k141_39659_10 or SGB_006__k141_39659_9 or SGB_006__k141_45674_4 or SGB_006__k141_49845_2 or SGB_006__k141_54626_13 or SGB_006__k141_8502_6 | -
rxn10619_c0: fumarate reductase | Fumarate + Menaquinol6 → Succinate + Menaquinone6 | cytosol | 1.3.5.1 | SGB_006__k141_1187_10 or SGB_006__k141_39659_10 or SGB_006__k141_39659_9 or SGB_006__k141_45674_4 or SGB_006__k141_49845_2 or SGB_006__k141_54626_13 or SGB_006__k141_8502_6 | -
rxn13706_c0: succinate dehydrogenase (menaquinol 7:0 proton) | Fumarate [cytosol] + mql7 [extracellular space] ⇌ Succinate [cytosol] + Menaquinone 7 [extracellular space] | several | 1.3.5.1 | SGB_006__k141_1187_10 or SGB_006__k141_39659_10 or SGB_006__k141_39659_9 or SGB_006__k141_45674_4 or SGB_006__k141_49845_2 or SGB_006__k141_54626_13 or SGB_006__k141_8502_6 | -
rxn13707_c0: succinate dehydrogenase (methylmenaquinol 7: 0proton) | Fumarate [cytosol] + methymenaquinol 7 [extracellular space] → Succinate [cytosol] + methylmenaquinone 7 [extracellular space] | several | 1.3.5.1 | SGB_006__k141_1187_10 or SGB_006__k141_39659_10 or SGB_006__k141_39659_9 or SGB_006__k141_45674_4 or SGB_006__k141_49845_2 or SGB_006__k141_54626_13 or SGB_006__k141_8502_6 | -